Phenylalanine metabolism in Shewanella violacea DSS12
Subsystem of KBase model GCF_000091325.1, a genome-scale metabolic model of Shewanella violacea DSS12. It holds 6 reactions and 10 genes.
The model file names no subsystems; reactions are grouped by the subsystem or pathway that their identifiers have in BiGG, VMH, KEGG or MetaCyc, so a group may be only a fragment of its pathway.

1. acetaldehyde:NAD+ oxidoreductase (CoA-acetylating) (rxn00171_c0), EC 1.2.1.10
   NAD + CoA + Acetaldehyde <=> NADH + Acetyl-CoA + H+  (cytosol)
   Genes: SVI_RS09525

2. L-Phenylalanine,tetrahydrobiopterin:oxygen oxidoreductase (4-hydroxylating) (rxn01315_c0), EC 1.14.16.1
   O2 + L-Phenylalanine + Tetrahydrobiopterin => H2O + L-Tyrosine + Dihydrobiopterin  (cytosol)
   Genes: SVI_RS07125

3. (S)-3-hydroxyacyl-CoA:NAD+ oxidoreductase (rxn04750_c0), EC 1.1.1.157, 1.1.1.35
   NAD + 4 H+ + (3S)-3-Hydroxyadipyl-CoA <=> NADH + 3-Oxoadipyl-CoA  (cytosol)
   Genes: SVI_RS13685 and SVI_RS14730 and SVI_RS00215 and SVI_RS14590

4. 2-oxopent-4-enoate hydratase (rxn01893_c0), EC 4.2.1.80
   H2O + Oxopent-4-enoate => 4-Hydroxy-2-oxovalerate  (cytosol)
   Genes: SVI_RS08490

5. L-Phenylalanine:2-oxoglutarate aminotransferase (rxn00493_c0), EC 2.6.1.1, 2.6.1.5, 2.6.1.57
   2-Oxoglutarate + L-Phenylalanine <=> L-Glutamate + Phenylpyruvate  (cytosol)
   Genes: SVI_RS10135 or SVI_RS11830

6. Phenylpyruvate:oxygen oxidoreductase (hydroxylating,decarboxylating) (rxn00999_c0), EC 1.13.11.27
   O2 + Phenylpyruvate => CO2 + 2-Hydroxyphenylacetate  (cytosol)
   Genes: SVI_RS12375